One subsystem of AGORA2 Streptococcus agalactiae STIR CD 24, a genome-scale metabolic model of Streptococcus agalactiae STIR CD 24, version 2.01: 19 reactions and 12 genes.

1. beta-fructofuranosidase, EC 3.2.1.26
   H2O + Sucrose 6-phosphate => D-Fructose + D-Glucose 6-phosphate  (cytosol)

2. glycogen synthase (ADPGlc), EC 2.4.1.21
   ADP alpha-D-glucoside(2-) => ADP + Glycogen + H+  (cytosol)
   Genes: SAG0128_RS118105

3. glycogen phosphorylase
   Glycogen + phosphate => D-Glucose 1-phosphate  (cytosol)
   Genes: SAG0128_RS113115 or glgP

4. 3 phospho D glyceroyl phosphate alpha D glucose 1 phosphate 6 phosphotransferase
   3-Phospho-D-glyceroyl phosphate + D-Glucose 1-phosphate => 3-Phospho-D-glycerate + Alpha-D-Glucose 1,6-bisphosphate  (cytosol)
   Genes: SAG0128_RS112370

5. D Glucose 1 phosphate D glucose 1 phosphate 6 phosphotransferase irreversible
   2 D-Glucose 1-phosphate + H+ => Alpha-D-Glucose 1,6-bisphosphate + D-glucose  (cytosol)
   Genes: WP_001062634.1

6. Sucrose:sucrose 1F-beta-D-fructosyltransferase
   2 Sucrose <=> 1F-beta-D-Fructosylsucrose + D-glucose  (cytosol)
   Genes: QOR44_RS01680 or SAG0128_RS115410

7. Maltodextrin phosphorylase (maltopentaose), EC 2.4.1.1
   maltopentaose + phosphate <=> D-Glucose 1-phosphate + Maltotetraose  (cytosol)
   Genes: glgP or SAG0128_RS113115

8. Maltodextrin phosphorylase (maltohexaose), EC 2.4.1.1
   Maltohexaose + phosphate <=> D-Glucose 1-phosphate + maltopentaose  (cytosol)
   Genes: glgP or SAG0128_RS113115

9. Maltodextrin phosphorylase (maltoheptaose), EC 2.4.1.1
   maltoheptaose + phosphate <=> D-Glucose 1-phosphate + Maltohexaose  (cytosol)
   Genes: glgP or SAG0128_RS113115

10. Amylomaltase (maltohexaose), EC 2.4.1.25
   Maltose + Maltohexaose => D-glucose + maltoheptaose  (cytosol)
   Genes: SAG0128_RS113110

11. Amylomaltase (maltopentaose), EC 2.4.1.25
   Maltose + maltopentaose => D-glucose + Maltohexaose  (cytosol)
   Genes: SAG0128_RS113110

12. Amylomaltase (maltotetraose), EC 2.4.1.25
   Maltose + Maltotetraose => D-glucose + maltopentaose  (cytosol)
   Genes: SAG0128_RS113110

13. maltose-6-phosphate hydrolase, EC 3.2.1.122
   H2O + Maltose 6-phosphate => D-Glucose 6-phosphate + D-glucose  (cytosol)

14. Maltodextrin Glucosidase (Maltotriose), EC 3.2.1.20
   H2O + maltotriose => D-glucose + Maltose  (cytosol)

15. Amylomaltase (maltotriose), EC 2.4.1.25
   Maltose + maltotriose => D-glucose + Maltotetraose  (cytosol)
   Genes: SAG0128_RS113110

16. maltose O-acetyltransferase, EC 2.3.1.79
   Acetyl-CoA + Maltose <=> Acetyl-maltose + CoA  (cytosol)
   Genes: SAG0128_RS110785

17. pullulane hydrolysis by alpha-1,6 pullulanase and alpha-amylase, EC 3.2.1.41
   399 H2O + pullulan (n=1200 repeat units, alpha-1,4 and alph-1,6 bounds) => 400 maltotriose  (extracellular space)

18. trehalose-6-phosphate hydrolase, EC 3.2.1.93
   H2O + alpha,alpha-Trehalose 6-phosphate => D-Glucose 6-phosphate + D-glucose  (cytosol)
   Genes: SAG0128_RS115885

19. Alpha, Alpha-Trehalase, EC 3.2.1.28
   H2O + Trehalose => 2 D-glucose  (cytosol)
   Genes: WP_000966719.1 or SAG0128_RS116335

Subsystem: Starch and sucrose metabolism